One subsystem of Path2Models BMID000000142010, a genome-scale metabolic model of Rhizobium etli (strain CIAT 652): 3 reactions and 13 genes.
The model assigns no subsystems; reactions are grouped by the KEGG pathway of their KEGG reaction, so a group may be only a fragment of its pathway. Arrows are two-way because the pipeline did not curate directions.

reaction | equation | compartment | EC | gene rule | PMID
D-alanine:D-alanine ligase (ADP-forming) | H(+) + D-alanyl-D-alanine + ADP + phosphate <-> 2 D-alanine zwitterion + ATP | intracellular | 6.3.2.4 | RHECIAT_CH0002567 or RHECIAT_CH0002994 or MetaCyc_GH4T_5469_MONOMER or MetaCyc_GH4T_5470_MONOMER or MetaCyc_GH4T_2566_MONOMER or MetaCyc_GH4T_2993_MONOMER | -
D-Alanine:2-oxoglutarate aminotransferase | pyruvate + D-glutamate <-> D-alanine zwitterion + 2-oxoglutarate | intracellular | 2.6.1.21 | RHECIAT_CH0002065 or MetaCyc_GH4T_2064_MONOMER | -
alanine racemase | D-alanine zwitterion <-> L-alanine zwitterion | intracellular | 5.1.1.1 | RHECIAT_CH0001503 or RHECIAT_PC0000660 or MetaCyc_GH4T_4407_MONOMER or MetaCyc_GH4T_5078_MONOMER or MetaCyc_GH4T_1502_MONOMER | -

Genes: RHECIAT_CH0002567, RHECIAT_CH0002994, MetaCyc_GH4T_5469_MONOMER, MetaCyc_GH4T_5470_MONOMER, MetaCyc_GH4T_2566_MONOMER, MetaCyc_GH4T_2993_MONOMER, RHECIAT_CH0002065, MetaCyc_GH4T_2064_MONOMER, RHECIAT_CH0001503, RHECIAT_PC0000660, MetaCyc_GH4T_4407_MONOMER, MetaCyc_GH4T_5078_MONOMER, MetaCyc_GH4T_1502_MONOMER

Subsystem: D-Alanine metabolism